HOT1A3_ProkkaAnnotation_gapfill_model_SEED_model (wosnat/HOT1A3-model): Nitrogen metabolism
Organism: an organism or community that the file does not name
7 reactions and 6 genes.
The model file names no subsystems; reactions are grouped by the subsystem or pathway that their identifiers have in BiGG, VMH, KEGG or MetaCyc, so a group may be only a fragment of its pathway.

- H+ + H2CO3 <=> H2O + CO2 in the cytosol_0. carbonate hydro lyase carbon dioxide forming (EC 4.2.1.1), encoded by ACZ81_RS05345.
- H+ + H2CO3 + Cyanate <=> CO2 + Carbamate in the cytosol_0. Cyanate C-N-lyase (EC 4.2.1.104), encoded by ACZ81_RS07385.
- 2 H+ + Carbamate => CO2 + NH3 in the cytosol_0. carbamate hydro-lyase (EC 3.5.1.110, 4.2.1.104), encoded by ACZ81_RS16605 or ACZ81_RS07385.
- 2 H+ + Nitrate + 2 Ferrocytochrome <=> H2O + Nitrite + 2 Ferricytochrome in the cytosol_0. Ferrocytochrome:nitrate oxidoreductase (EC 1.9.6.1), encoded by ACZ81_RS03120.
- 3 NADH + 5 H+ + Nitrite => 2 H2O + 3 NAD + NH3 in the cytosol_0. ammonium-hydroxide:NADP+ oxidoreductase (EC 1.6.6.-, 1.7.1.15, 1.7.1.4), encoded by ACZ81_RS03115 or ACZ81_RS03110.
- 3 NADPH + 5 H+ + Nitrite => 2 H2O + 3 NADP + NH3 in the cytosol_0. Nitrite reductase NADPH (EC 1.7.1.4), encoded by ACZ81_RS03110.
- 2 H2O + NH3 + 6 Cytochrome c3+ => Nitrite + 8 H+ + 6 Cytochrome c2+ in the cytosol_0. ammonia:ferricytochrome-c oxidoreductase (EC 1.7.2.2), encoded by unknown gene.

Genes: ACZ81_RS03115, ACZ81_RS03110, ACZ81_RS05345, ACZ81_RS16605, ACZ81_RS07385, ACZ81_RS03120